One subsystem of Gut microbiome atlas model msp_0385, a genome-scale metabolic model of [Ruminococcaceae] bacterium D16 / Clostridiales bacterium Choco116 (metagenomic species pangenome msp_0385): 30 reactions.
The model file names no subsystems; reactions are grouped by the subsystem or pathway that their identifiers have in BiGG, VMH, KEGG or MetaCyc, so a group may be only a fragment of its pathway.

reaction | equation | compartment | EC | gene rule | PMID
serine O-acetyltransferase | Acetyl-CoA + L-Serine → CoA + O-Acetyl-L-serine | cytosol | 2.3.1.30 | - | -
O3-Acetyl-L-serine acetate-lyase (adding hydrogen sulfide) | H2S + O-Acetyl-L-serine → Acetate + H+ + L-Cysteine | cytosol | 2.5.1.47, 2.5.1.65, 4.2.99.8 | - | -
L-Cysteine L-homocysteine-lyase (deaminating) | H2O + L-Cysteine → NH3 + Pyruvate + H2S | cytosol | 4.1.99.1, 4.4.1.1, 4.4.1.8 | - | -
L-Cystine Lysteine-lyase (deaminating) | H2O + L-Cystine ⇌ NH3 + Pyruvate + Thiocysteine | cytosol | 4.4.1.1, 4.4.1.8 | - | -
O-Acetyl-L-homoserine acetate-lyase (adding methanethiol) | H2S + O-Acetyl-L-homoserine → Acetate + H+ + Homocysteine | cytosol | 2.5.1.49, 4.2.99.8, 4.2.99.10 | - | -
S-Adenosyl-L-homocysteine hydrolase | Adenosine + Homocysteine → H2O + S-Adenosyl-homocysteine | cytosol | 3.3.1.1 | - | -
S-Adenosyl-L-homocysteine homocysteinylribohydrolase | H2O + S-Adenosyl-homocysteine ⇌ Adenine + S-Ribosylhomocysteine | cytosol | 3.2.2.9 | - | -
Methylthioadenosine methylthioribohydrolase | H2O + 5-Methylthioadenosine ⇌ Adenine + 5-Methylthio-D-ribose | cytosol | 3.2.2.16, 3.2.2.9 | - | -
5'-Methylthioadenosine:orthophosphate | Phosphate + H+ + 5-Methylthioadenosine ⇌ Adenine + methylthioribose-1-phosphate | cytosol | 2.4.2.28 | - | -
5-Methylthio-5-deoxy-D-ribose-1-phosphate ketol-isomerase | methylthioribose-1-phosphate ⇌ methylthioribulose-1-phosphate | cytosol | 5.3.1.23 | - | -
S-Methyl-5-thio-D-ribulose-1-phosphate hydro-lyase | methylthioribulose-1-phosphate → H2O + 2,3-diketo5-methylthio-1-phosphopentane | cytosol | 4.2.1.109 | - | -
2,3-diketo-5-methylthiopentyl-1-phosphate enolase | 2,3-diketo5-methylthio-1-phosphopentane ⇌ H+ + 2-Hydroxy-3-keto-5-methylthiopentenyl-1-phosphate | cytosol | 3.1.3.77 | - | -
2-hydroxy-3-keto-5-methylthiopentenyl-1-phosphate phophatase | H2O + 2-Hydroxy-3-keto-5-methylthiopentenyl-1-phosphate → Phosphate + H+ + 1,2-dihydroxy-3-keto-5-methylthiopentene | cytosol | 3.1.3.77 | - | -
1,2-dihydroxy-5-(methylthio)pent-1-en-3-one:oxygen oxidoreductase | O2 + 1,2-dihydroxy-3-keto-5-methylthiopentene → Formate + H+ + 4-methylthio 2-oxobutyrate | cytosol | 1.13.11.54 | - | -
2-keto-4-methylthiobutyrate transamination | L-Glutamate + 4-methylthio 2-oxobutyrate ⇌ 2-Oxoglutarate + L-Methionine | cytosol | 2.6.1.5, 2.6.1.57 | - | -
L-Cysteine:2-oxoglutarate aminotransferase | 2-Oxoglutarate + L-Cysteine ⇌ L-Glutamate + Mercaptopyruvate | cytosol | 2.6.1.3, 2.6.1.1 | - | -
L-Cysteate:2-oxoglutarate aminotransferase | 2-Oxoglutarate + L-Cysteate ⇌ L-Glutamate + 3-Sulfopyruvate | cytosol | 2.6.1.1 | - | -
3-Sulfino-L-alanine:2-oxoglutarate aminotransferase | L-Glutamate + 3-Sulfinopyruvate → 2-Oxoglutarate + 3-Sulfinoalanine | cytosol | 2.6.1.1 | - | -
3-Mercaptolactate:NAD+ oxidoreductase | NADH + H+ + Mercaptopyruvate → NAD + 3-Mercaptolactate | cytosol | 1.1.1.27 | - | -
ATP:L-methione S-adenosyltransferase | H2O + ATP + L-Methionine ⇌ Phosphate + PPi + S-Adenosyl-L-methionine | cytosol | 2.5.1.6 | - | -
S-Adenosyl-L-methionine carboxy-lyase | S-Adenosyl-L-methionine + H+ → CO2 + S-Adenosylmethioninamine | cytosol | 4.1.1.50 | - | -
S-Adenosylmethioninamine:putrescine 3-aminopropyltransferase | Putrescine + S-Adenosylmethioninamine → H+ + 5-Methylthioadenosine + Spermidine | cytosol | 2.5.1.16 | - | -
S-Adenosylmethioninamine:putrescine 3-aminopropyltransferase | Spermidine + S-Adenosylmethioninamine → H+ + 5-Methylthioadenosine + Spermine | cytosol | 2.5.1.16, 2.5.1.22 | - | -
S-Adenosyl-L-methionine:L-homocysteine S-methyltransferase | S-Adenosyl-L-methionine + Homocysteine → S-Adenosyl-homocysteine + L-Methionine + H+ | cytosol | 2.1.1.10 | - | -
S-Adenosyl-L-methionine:DNA (cytosine-5-)-methyltransferase | S-Adenosyl-L-methionine + DNA cytosine → S-Adenosyl-homocysteine + H+ + DNA 5-methylcytosine | cytosol | 2.1.1.37 | - | -
5-Methyltetrahydrofolate:L-homocysteine S-methyltransferase | 5-Methyltetrahydrofolate + Homocysteine → L-Methionine + Tetrahydrofolate | cytosol | 2.1.1.13, 2.1.1.14 | - | -
L-Serine hydro-lyase (deaminating) | L-Serine ⇌ H2O + Dehydroalanine | cytosol | 4.3.1.17 | - | -
Acetyl-CoA:L-homoserine O-acetyltransferase | Acetyl-CoA + L-Homoserine → CoA + O-Acetyl-L-homoserine | cytosol | 2.3.1.31 | - | -
O-Acetyl-L-homoserine acetate-lyase (adding methanethiol) | H2S2O3 + O-Acetyl-L-homoserine + trdrd → Acetate + Sulfite + Homocysteine + trdox | cytosol | 2.5.1.49 | - | -
Succinyl-CoA:L-homoserine O-succinyltransferase | Succinyl-CoA + L-Homoserine → CoA + O-Succinyl-L-homoserine | cytosol | 2.3.1.46 | - | -

Subsystem: Cysteine and methionine metabolism